One subsystem of iNRG857_1313 (pascalaldo/bigg_models_data), a genome-scale metabolic model of an organism or community that the file does not name: 23 reactions and 24 genes.

1. 3-deoxy-D-arabino-heptulosonate 7-phosphate synthetase, EC 2.5.1.54
   H2O + Phosphoenolpyruvate + D-Erythrose 4-phosphate → 2-Dehydro-3-deoxy-D-arabino-heptonate 7-phosphate + Phosphate  (cytosol)
   Genes: NRG857_12920 or NRG857_03335 or NRG857_08540

2. 3-dehydroquinate synthase, EC 4.2.3.4
   2-Dehydro-3-deoxy-D-arabino-heptonate 7-phosphate → 3-Dehydroquinate + Phosphate  (cytosol)
   Genes: NRG857_16775

3. 3-dehydroquinate dehydratase, irreversible, EC 4.2.1.10
   3-Dehydroquinate → 3-Dehydroshikimate + H2O  (cytosol)
   Genes: NRG857_08480

4. shikimate dehydrogenase, EC 1.1.1.25, 1.1.1.282
   NADPH + 3-Dehydroshikimate + H+ ⇌ Shikimate + NADP+  (cytosol)
   Genes: NRG857_08475 or NRG857_16255

5. shikimate kinase, EC 2.7.1.71
   Shikimate + ATP → ADP + H+ + Shikimate 5-phosphate  (cytosol)
   Genes: NRG857_16780 or NRG857_01810

6. 3-phosphoshikimate 1-carboxyvinyltransferase, EC 2.5.1.19
   Phosphoenolpyruvate + Shikimate 5-phosphate ⇌ 5-O-(1-Carboxyvinyl)-3-phosphoshikimate + Phosphate  (cytosol)
   Genes: NRG857_04135

7. chorismate synthase, EC 4.2.3.5
   5-O-(1-Carboxyvinyl)-3-phosphoshikimate → chorismate + Phosphate  (cytosol)
   Genes: NRG857_11795

8. anthranilate synthase, EC 4.1.3.27
   L-Glutamine + chorismate → Pyruvate + Anthranilate + L-Glutamate + H+  (cytosol)
   Genes: NRG857_06485 and NRG857_06490

9. acetyl-CoA:anthranilate acetyltransferase
   Acetyl-CoA + Anthranilate → CoA + N-Acetylanthranilate  (cytosol)
   Genes: NRG857_07260

10. anthranilate phosphoribosyltransferase, EC 2.4.2.18
   Anthranilate + 5-Phospho-alpha-D-ribose 1-diphosphate → N-(5-Phospho-D-ribosyl)anthranilate + Diphosphate  (cytosol)
   Genes: NRG857_06485

11. phosphoribosylanthranilate isomerase (irreversible), EC 5.3.1.24
   N-(5-Phospho-D-ribosyl)anthranilate → 1-(2-Carboxyphenylamino)-1-deoxy-D-ribulose 5-phosphate  (cytosol)
   Genes: NRG857_06480

12. indole-3-glycerol-phosphate synthase, EC 4.1.1.48
   H+ + 1-(2-Carboxyphenylamino)-1-deoxy-D-ribulose 5-phosphate → H2O + CO2 + C'-(3-Indolyl)-glycerol 3-phosphate  (cytosol)
   Genes: NRG857_06480

13. tryptophan synthase (indoleglycerol phosphate), EC 4.2.1.20
   L-Serine + C'-(3-Indolyl)-glycerol 3-phosphate → H2O + L-Tryptophan + Glyceraldehyde 3-phosphate  (cytosol)
   Genes: NRG857_06470 and NRG857_06475

14. Tryptophanase (L-tryptophan), EC 4.1.99.1
   H2O + L-Tryptophan ⇌ Pyruvate + Indole + Ammonium  (cytosol)
   Genes: NRG857_18470

15. tryptophan synthase (indole), EC 4.2.1.122, 4.2.1.20
   Indole + L-Serine → H2O + L-Tryptophan  (cytosol)
   Genes: NRG857_06470 and NRG857_06475

16. tryptophan synthase (indoleglycerol phosphate), EC 4.1.2.8, 4.2.1.20
   C'-(3-Indolyl)-glycerol 3-phosphate → Indole + Glyceraldehyde 3-phosphate  (cytosol)
   Genes: NRG857_06470 and NRG857_06475

17. phenylalanine transaminase, EC 2.6.1.1, 2.6.1.5, 2.6.1.57
   2-Oxoglutarate + L-Phenylalanine ⇌ L-Glutamate + Phenylpyruvate  (cytosol)
   Genes: NRG857_20250 or NRG857_04235 or NRG857_18730

18. tyrosine transaminase, EC 2.6.1.1, 2.6.1.5, 2.6.1.57
   L-Tyrosine + 2-Oxoglutarate ⇌ L-Glutamate + 3-(4-Hydroxyphenyl)pyruvate  (cytosol)
   Genes: NRG857_20250 or NRG857_04235

19. chorismate mutase, EC 5.4.99.5
   chorismate → Prephenate  (cytosol)
   Genes: NRG857_12910 or NRG857_12915

20. prephenate dehydrogenase, EC 1.3.1.12
   NAD+ + Prephenate → NADH + CO2 + 3-(4-Hydroxyphenyl)pyruvate  (cytosol)
   Genes: NRG857_12915

21. prephenate dehydratase, EC 4.2.1.51, 4.2.1.91
   Prephenate + H+ → H2O + Phenylpyruvate + CO2  (cytosol)
   Genes: NRG857_12910

22. Quinate dehydrogenase, EC 1.1.1.24, 1.1.1.282
   Quinate + NAD+ ⇌ NADH + 2 H+ + 3-Dehydroquinate  (cytosol)
   Genes: NRG857_08475

23. phospho-L-tyrosine phosphatase (periplasmic)
   H2O + Phosphotyrosine → Phosphate + L-Tyrosine  (periplasm)
   Genes: NRG857_20300

Subsystem: Tyrosine, Tryptophan, and Phenylalanine Metabolism